Path2Models BMID000000140915: Carbon fixation in photosynthetic organisms
Organism: Bacillus coagulans (strain 2-6)
21 reactions and 37 genes.
The model assigns no subsystems; reactions are grouped by the KEGG pathway of their KEGG reaction, so a group may be only a fragment of its pathway. Arrows are two-way because the pipeline did not curate directions.

- D-fructofuranose 1,6-bisphosphate(4-) <-> D-glyceraldehyde 3-phosphate + glycerone phosphate in the intracellular. D-fructose-1,6-bisphosphate D-glyceraldehyde-3-phosphate-lyase (glycerone-phosphate-forming) (EC 4.1.2.13), encoded by BCO26_2530 or BCO26_2820 or MetaCyc_GHC1_2596_MONOMER or MetaCyc_GHC1_2895_MONOMER.
- H(+) + NADH(2-) + 3-phosphonato-D-glyceroyl phosphate(4-) <-> D-glyceraldehyde 3-phosphate + NAD(+) + phosphate in the intracellular. D-glyceraldehyde-3-phosphate:NAD+ oxidoreductase (phosphorylating) (EC 1.2.1.12, 1.2.1.13, 1.2.1.59), encoded by BCO26_1956 or BCO26_2240 or MetaCyc_GHC1_2288_MONOMER.
- glycerone phosphate <-> D-glyceraldehyde 3-phosphate in the intracellular. D-glyceraldehyde-3-phosphate aldose-ketose-isomerase (EC 5.3.1.1), encoded by BCO26_2238 or MetaCyc_GHC1_2286_MONOMER.
- sedoheptulose 7-phosphate(2-) + D-glyceraldehyde 3-phosphate <-> D-xylulose 5-phosphate(2-) + D-ribose 5-phosphate in the intracellular. Sedoheptulose-7-phosphate:D-glyceraldehyde-3-phosphate glycolaldehyde transferase (EC 2.2.1.1), encoded by BCO26_1496 or MetaCyc_GHC1_1518_MONOMER.
- D-ribulose 5-phosphate(2-) <-> D-ribose 5-phosphate in the intracellular. D-ribose-5-phosphate aldose-ketose-isomerase (EC 5.3.1.20, 5.3.1.6), encoded by BCO26_1462 or BCO26_2805 or MetaCyc_GHC1_1484_MONOMER.
- D-xylulose 5-phosphate(2-) <-> D-ribulose 5-phosphate(2-) in the intracellular. D-Ribulose-5-phosphate 3-epimerase (EC 5.1.3.1), encoded by BCO26_1086 or MetaCyc_GHC1_1108_MONOMER.
- D-xylulose 5-phosphate(2-) + D-erythrose 4-phosphate(2-) <-> D-glyceraldehyde 3-phosphate + beta-D-fructofuranose 6-phosphate(2-) in the intracellular. D-Fructose 6-phosphate:D-glyceraldehyde-3-phosphate glycolaldehyde transferase (EC 2.2.1.1), encoded by BCO26_1496 or MetaCyc_GHC1_1518_MONOMER.
- H(+) + 3-phosphonato-D-glyceroyl phosphate(4-) + NADPH <-> NADP(+) + D-glyceraldehyde 3-phosphate + phosphate in the intracellular. D-glyceraldehyde-3-phosphate:NADP+ oxidoreductase (phosphorylating) (EC 1.2.1.13, 1.2.1.59), encoded by BCO26_1956 or BCO26_2240.
- H2O + acetyl phosphate(2-) + D-glyceraldehyde 3-phosphate <-> D-xylulose 5-phosphate(2-) + phosphate in the intracellular. D-Xylulose 5-phosphate D-glyceraldehyde-3-phosphate-lyase (adding phosphate; acetyl-phosphate-forming) (EC 4.1.2.22, 4.1.2.9), encoded by MetaCyc_GHC1_2996_MONOMER.
- H(+) + oxaloacetate + NADPH <-> NADP(+) + (S)-malate in the intracellular. (S)-malate:NADP+ oxidoreductase (EC 1.1.1.299, 1.1.1.82), encoded by BCO26_1962 or MetaCyc_GHC1_1446_MONOMER or MetaCyc_GHC1_1994_MONOMER.
- H(+) + NADH(2-) + oxaloacetate <-> NAD(+) + (S)-malate in the intracellular. (S)-malate:NAD+ oxidoreductase (EC 1.1.1.299, 1.1.1.37, 1.1.1.38), encoded by BCO26_1962 or MetaCyc_GHC1_1985_MONOMER or MetaCyc_GHC1_3007_MONOMER.
- NAD(+) + (S)-malate <-> NADH(2-) + CO(2) + pyruvate in the intracellular. (S)-malate:NAD+ oxidoreductase (decarboxylating) (EC 1.1.1.38, 1.1.1.39, 1.1.1.40, 4.1.1.3), encoded by BCO26_1971 or MetaCyc_GHC1_1446_MONOMER or MetaCyc_GHC1_1994_MONOMER.
- CO(2) + ADP + phosphoenolpyruvate <-> ATP + oxaloacetate in the intracellular. ATP:oxaloacetate carboxy-lyase (transphosphorylating;phosphoenolpyruvate-forming) (EC 4.1.1.49), encoded by BCO26_2067 or BCO26_0529 or MetaCyc_GHC1_545_MONOMER or MetaCyc_GHC1_2090_MONOMER.
- oxaloacetate + L-glutamate <-> 2-oxoglutarate + L-aspartate(1-) in the intracellular. L-Aspartate:2-oxoglutarate aminotransferase (EC 2.6.1.1), encoded by BCO26_0599 or BCO26_1525.
- pyruvate + L-glutamate <-> 2-oxoglutarate + L-alanine zwitterion in the intracellular. L-Alanine:2-oxoglutarate aminotransferase (EC 2.6.1.2), encoded by BCO26_1980 or BCO26_0599 or BCO26_1525.
- H(+) + oxaloacetate + phosphate <-> CO(2) + H2O + phosphoenolpyruvate in the intracellular. phosphate:oxaloacetate carboxy-lyase (adding phosphate;phosphoenolpyruvate-forming) (EC 4.1.1.31), encoded by BCO26_0529 or BCO26_2067.
- CO(2) + pyruvate + NADPH <-> NADP(+) + (S)-malate in the intracellular. (S)-Malate:NADP+ oxidoreductase(oxaloacetate-decarboxylating) (EC 1.1.1.38, 1.1.1.39, 1.1.1.40, 4.1.1.3), encoded by MetaCyc_GHC1_1446_MONOMER or MetaCyc_GHC1_1994_MONOMER.
- pyruvate + ATP + phosphate <-> H(+) + diphosphate(3-) + AMP + phosphoenolpyruvate in the intracellular. ATP:pyruvate,phosphate phosphotransferase (EC 2.7.9.1), encoded by BCO26_1366 or MetaCyc_GHC1_1387_MONOMER.
- H2O + D-fructofuranose 1,6-bisphosphate(4-) <-> beta-D-fructofuranose 6-phosphate(2-) + phosphate in the intracellular. D-Fructose-1,6-bisphosphate 1-phosphohydrolase (EC 3.1.3.11), encoded by BCO26_2817 or BCO26_1968 or MetaCyc_GHC1_2892_MONOMER.
- D-erythrose 4-phosphate(2-) + glycerone phosphate <-> sedoheptulose 1,7-bisphosphate(4-) in the intracellular. Sedoheptulose 1,7-bisphosphate D-glyceraldehyde-3-phosphate-lyase (EC 4.1.2.-, 4.1.2.13), encoded by BCO26_2530 or BCO26_2820.
- 3-phosphonato-D-glyceroyl phosphate(4-) + ADP <-> 3-phospho-D-glycerate + ATP in the intracellular. ATP:3-phospho-D-glycerate 1-phosphotransferase (EC 2.7.2.3), encoded by BCO26_2239 or MetaCyc_GHC1_2287_MONOMER.